A KEGG organism pathway
Organism: Primulina eburnea (Eukaryotes > Plants > Eudicots > African violet family) (part 5 of 5)
Derived from the reference map by orthology, which does not show that the pathway is active here.

[Further reactions]
- Pseudobaptigenin <=> 2',7-Dihydroxy-4',5'-methylenedioxyisoflavone. Pseudobaptigenin + [Reduced NADPH---hemoprotein reductase] + Oxygen <=> 2',7-Dihydroxy-4',5'-methylenedioxyisoflavone + [Oxidized NADPH---hemoprotein reductase] + H2O (R07746, EC 1.14.14.90). Catalysed by isoflavone/4'-methoxyisoflavone 2'-hydroxylase: 140806152, 140806153, 140806154, 140821283, 140821316, 140822591, 140822599.
- Abscisate <=> 8'-Hydroxyabscisate. Abscisate + [Reduced NADPH---hemoprotein reductase] + Oxygen <=> 8'-Hydroxyabscisate + [Oxidized NADPH---hemoprotein reductase] + H2O (R07202, EC 1.14.14.137). Catalysed by (+)-abscisic acid 8'-hydroxylase: 140807323, 140811535, 140811781, 140814439, 140814444, 140817469, 140824679, 140825110, 140831545, 140831690, 140837869.
- Abscisate <=> Abscisic acid glucose ester. Abscisate + UDP-glucose <=> Abscisic acid glucose ester + UDP (R07575, EC 2.4.1.263). Catalysed by abscisate beta-glucosyltransferase: 140812869.
- dTDP-L-rhamnose <=> dTDP-4-oxo-6-deoxy-D-glucose. dTDP-L-rhamnose + NADP+ <=> dTDP-4-oxo-6-deoxy-D-glucose + NADPH + H+ (R08935, EC 1.1.1.-). Catalysed by 3,5-epimerase/4-reductase: 140834593.
- (6E)-8-Hydroxygeraniol <=> (6E)-8-Oxogeranial. (6E)-8-Hydroxygeraniol + 2 NADP+ <=> (6E)-8-Oxogeranial + 2 NADPH + 2 H+ (R08499, EC 1.1.1.324). Catalysed by 8-hydroxygeraniol dehydrogenase: 140815863, 140822894, 140822966, 140823509, 140824560, 140837202.
- Geranyl diphosphate <=> all-trans-Nonaprenyl diphosphate. Geranyl diphosphate + 7 Isopentenyl diphosphate <=> all-trans-Nonaprenyl diphosphate + 7 Diphosphate (R09250, EC 2.5.1.84). Catalysed by all-trans-nonaprenyl-diphosphate synthase: 140811862, 140822348, 140836577, 140838502.
- delta-Carotene <=> epsilon-Carotene (R07840, EC 5.5.1.18). Catalysed by lycopene epsilon-cyclase: 140825862.
- beta-Carotene <=> 9-cis-beta-Carotene (R10282, EC 5.2.1.14). Catalysed by beta-carotene isomerase: 140838075.
- 9-cis-beta-Carotene <=> 9-cis-10'-Apo-beta-carotenal. 9-cis-beta-Carotene + Oxygen <=> 9-cis-10'-Apo-beta-carotenal + beta-Ionone (R10557, EC 1.13.11.68). Catalysed by 9-cis-beta-carotene 9',10'-cleaving dioxygenase: 140824752.
- 9-cis-10'-Apo-beta-carotenal <=> Carlactone. 9-cis-10'-Apo-beta-carotenal + 2 Oxygen <=> Carlactone + (2E,4E,6E)-7-Hydroxy-4-methylhepta-2,4,6-trienal (R10558, EC 1.13.11.69). Catalysed by carlactone synthase / all-trans-10'-apo-beta-carotenal 13,14-cleaving dioxygenase: 140812210, 140837858.
- Links Echinenone and 3'-Hydroxyechinenone. Echinenone + 2 Reduced ferredoxin + H+ + Oxygen <=> 3'-Hydroxyechinenone + 2 Oxidized ferredoxin + H2O (R07561, EC 1.14.15.24). Catalysed by beta-carotene 3-hydroxylase: 140826094, 140841030.
- Links 3'-Hydroxyechinenone and Adonixanthin. 3'-Hydroxyechinenone + 2 Reduced ferredoxin + H+ + Oxygen <=> Adonixanthin + 2 Oxidized ferredoxin + H2O (R07569, EC 1.14.15.24). Catalysed by beta-carotene 3-hydroxylase: 140826094, 140841030.
- Echinenone <=> 3-Hydroxyechinenone. Echinenone + 2 Reduced ferredoxin + H+ + Oxygen <=> 3-Hydroxyechinenone + 2 Oxidized ferredoxin + H2O (R07562, EC 1.14.15.24). Catalysed by beta-carotene 3-hydroxylase: 140826094, 140841030.
- 3-Hydroxyechinenone <=> Adonixanthin. 3-Hydroxyechinenone + 2 Reduced ferredoxin + H+ + Oxygen <=> Adonixanthin + 2 Oxidized ferredoxin + H2O (R07570, EC 1.14.15.24). Catalysed by beta-carotene 3-hydroxylase: 140826094, 140841030.
- Violaxanthin <=> Capsorubin (R07320, EC 5.3.99.8). Catalysed by capsanthin/capsorubin synthase: 140821565.
- Antheraxanthin <=> Capsanthin (R07321, EC 5.3.99.8). Catalysed by capsanthin/capsorubin synthase: 140821565.
- Dihydrokaempferol <=> Taxifolin. Dihydrokaempferol + [Reduced NADPH---hemoprotein reductase] + Oxygen <=> Taxifolin + [Oxidized NADPH---hemoprotein reductase] + H2O (R03124, EC 1.14.14.81, 1.14.14.82). Catalysed by flavonoid 3'-monooxygenase: 140807469, 140822925; flavonoid 3',5'-hydroxylase: 140836774.
- Dihydrokaempferol <=> Kaempferol. Dihydrokaempferol + 2-Oxoglutarate + Oxygen <=> Kaempferol + Succinate + CO2 + H2O (R03126, EC 1.14.20.6). Catalysed by flavonol synthase: 140825677.
- Kaempferol <=> Quercetin. Kaempferol + [Reduced NADPH---hemoprotein reductase] + Oxygen <=> Quercetin + [Oxidized NADPH---hemoprotein reductase] + H2O (R06538, EC 1.14.14.81, 1.14.14.82). Catalysed by flavonoid 3'-monooxygenase: 140807469, 140822925; flavonoid 3',5'-hydroxylase: 140836774.
- Kaempferol 3-O-glucoside <=> Kaempferol 3-O-beta-D-glucosyl-(1->2)-beta-D-glucoside. Kaempferol 3-O-glucoside + UDP-glucose <=> Kaempferol 3-O-beta-D-glucosyl-(1->2)-beta-D-glucoside + UDP (R06804, EC 2.4.1.239). Catalysed by flavonol-3-O-glucoside/galactoside glucosyltransferase: 140804837, 140809930, 140810123, 140811583, 140820919.
- Kaempferol 3-O-glucoside <=> Kaempferol-3-O-rutinoside. Kaempferol 3-O-glucoside + UDP-L-rhamnose <=> Kaempferol-3-O-rutinoside + UDP (R12046, EC 2.4.1.159). Catalysed by flavonol-3-O-glucoside L-rhamnosyltransferase: 140822420.
- Kaempferol-3-O-galactoside <=> Kaempferol 3-O-beta-D-glucosylgalactoside. Kaempferol-3-O-galactoside + UDP-glucose <=> Kaempferol 3-O-beta-D-glucosylgalactoside + UDP (R08128, EC 2.4.1.-). Catalysed by flavonol-3-O-glucoside/galactoside glucosyltransferase: 140804837, 140809930, 140810123, 140811583, 140820919.
- cis-3,4-Leucopelargonidin <=> Dihydrokaempferol. cis-3,4-Leucopelargonidin + 2-Oxoglutarate + Oxygen <=> Dihydrokaempferol + Succinate + CO2 + H2O (R06540, EC 1.14.20.4). Catalysed by anthocyanidin synthase: 140808290.
- cis-3,4-Leucopelargonidin <=> Afzelechin. cis-3,4-Leucopelargonidin + NADPH + H+ <=> Afzelechin + NADP+ + H2O (R06615, EC 1.17.1.3). Catalysed by leucoanthocyanidin reductase: 140816801.
- Pelargonidin <=> Pelargonidin 3-O-glucoside. Pelargonidin + UDP-glucose <=> Pelargonidin 3-O-glucoside + UDP (R06534, EC 2.4.1.115). Catalysed by anthocyanidin 3-O-glucosyltransferase: 140805902, 140825378.
- Fe-coproporphyrin III <=> Coproporphyrin III. Fe-coproporphyrin III + 2 H+ <=> Coproporphyrin III + Fe2+ (R11329, EC 4.99.1.9). Catalysed by protoporphyrin/coproporphyrin ferrochelatase: 140834376, 140836419, 140838316.
- Aminofructose 6-phosphate <=> Iminoerythrose 4-phosphate. Aminofructose 6-phosphate + D-Ribose 5-phosphate <=> Iminoerythrose 4-phosphate + Sedoheptulose 7-phosphate (R06590, EC 2.2.1.1). Catalysed by transketolase: 140823403, 140838683, 140841433.
- Cadaverine <=> 5-Aminopentanal. Cadaverine + H2O + Oxygen <=> 5-Aminopentanal + Ammonia + Hydrogen peroxide (R06740, EC 1.4.3.21). Catalysed by primary-amine oxidase: 140811663, 140811664, 140811813, 140814730, 140819026, 140828867, 140828868, 140834619, 140834620, 140841243.
- AMP <=> ADP. ADP + H2O <=> AMP + Orthophosphate (R00122, EC 3.6.1.5). Catalysed by apyrase: 140809100; apyrase: 140820844.
- AMP <=> ADP. ATP + AMP <=> 2 ADP (R00127, EC 2.7.4.3). Catalysed by adenylate kinase: 140803356, 140807795, 140814016, 140820017, 140823611, 140823614, 140825066, 140825388, 140825580, 140832468; adenylate kinase: 140839980.
- AMP <=> IMP. AMP + H2O <=> IMP + Ammonia (R00181, EC 3.5.4.6). Catalysed by AMP deaminase: 140805209, 140818463, 140819358, 140837157.
- IMP <=> 1-(5'-Phosphoribosyl)-5-formamido-4-imidazolecarboxamide. IMP + H2O <=> 1-(5'-Phosphoribosyl)-5-formamido-4-imidazolecarboxamide (R01127, EC 3.5.4.10). Catalysed by phosphoribosylaminoimidazolecarboxamide formyltransferase / IMP cyclohydrolase: 140809166.
- IMP <=> Xanthosine 5'-phosphate. IMP + NAD+ + H2O <=> Xanthosine 5'-phosphate + NADH + H+ (R01130, EC 1.1.1.205). Catalysed by IMP dehydrogenase: 140836855.
- Xanthosine 5'-phosphate <=> Xanthine. Xanthosine 5'-phosphate + Diphosphate <=> Xanthine + 5-Phospho-alpha-D-ribose 1-diphosphate (R02142, EC 2.4.2.8). Catalysed by hypoxanthine phosphoribosyltransferase: 140832834.
- Xanthosine 5'-phosphate <=> Xanthosine. Xanthosine 5'-phosphate + H2O <=> Xanthosine + Orthophosphate (R02719, EC 3.1.3.5). Catalysed by 5'/3'-nucleotidase: 140829201, 140829202, 140830691, 140834924.
- L-Asparagine <=> L-Aspartate. L-Asparagine + H2O <=> L-Aspartate + Ammonia (R00485, EC 3.5.1.1). Catalysed by L-asparaginase / beta-aspartyl-peptidase: 140807763, 140808737, 140816493, 140831697.
- Sulfate <=> Adenylyl sulfate. ATP + Sulfate <=> Diphosphate + Adenylyl sulfate (R00529, EC 2.7.7.4). Catalysed by 3'-phosphoadenosine 5'-phosphosulfate synthase: 140812607, 140815277, 140827887.
- L-Asparagine <=> L-Aspartate. ATP + L-Aspartate + L-Glutamine + H2O <=> AMP + Diphosphate + L-Asparagine + L-Glutamate (R00578, EC 6.3.5.4). Catalysed by asparagine synthase (glutamine-hydrolysing): 140809752, 140823708, 140835710.
- N-Acetylornithine <=> L-Ornithine. N-Acetylornithine + H2O <=> Acetate + L-Ornithine (R00669, EC 3.5.1.14, 3.5.1.16). Catalysed by acetylornithine deacetylase: 140832174; aminoacylase: 140819017, 140831047.
- (S)-Lactate <=> Pyruvate. (S)-Lactate + NAD+ <=> Pyruvate + NADH + H+ (R00703, EC 1.1.1.27). Catalysed by L-lactate dehydrogenase: 140828884, 140834635.
- Ethanol <=> Acetaldehyde. Ethanol + NADP+ <=> Acetaldehyde + NADPH + H+ (R00746, EC 1.1.1.2). Catalysed by alcohol dehydrogenase (NADP+): 140826252, 140842508.
- Ethanol <=> Acetaldehyde. Ethanol + NAD+ <=> Acetaldehyde + NADH + H+ (R00754, EC 1.1.1.1). Catalysed by S-(hydroxymethyl)glutathione dehydrogenase / alcohol dehydrogenase: 140807558, 140808012, 140816506, 140827955, 140830461; alcohol dehydrogenase class-P: 140812434, 140817135, 140819513, 140819779, 140832900.
- 5-Phosphoribosylamine <=> 5-Phospho-alpha-D-ribose 1-diphosphate. 5-Phosphoribosylamine + Diphosphate + L-Glutamate <=> L-Glutamine + 5-Phospho-alpha-D-ribose 1-diphosphate + H2O (R01072, EC 2.4.2.14). Catalysed by amidophosphoribosyltransferase: 140817715, 140827032.
- L-Leucine <=> 4-Methyl-2-oxopentanoate. L-Leucine + 2-Oxoglutarate <=> 4-Methyl-2-oxopentanoate + L-Glutamate (R01090, EC 2.6.1.42). Catalysed by branched-chain amino acid aminotransferase: 140806102, 140827628, 140841780.
- Butanoyl-CoA <=> Crotonoyl-CoA. Butanoyl-CoA + FAD <=> FADH2 + Crotonoyl-CoA (R01175, EC 1.3.8.7). Catalysed by acyl-CoA dehydrogenase: 140811661.
- L-Asparagine <=> 3-Cyano-L-alanine. L-Asparagine <=> 3-Cyano-L-alanine + H2O (R01267, EC 3.5.5.4, 4.2.1.65). Catalysed by beta-cyano-L-alanine hydratase/nitrilase: 140823188.
- Phenyllactate <=> Phenylpyruvate. Phenyllactate + NAD+ <=> Phenylpyruvate + NADH + H+ (R01370, EC 1.1.1.237). Catalysed by hydroxyphenylpyruvate reductase: 140803482, 140819900.
- Phenyllactate <=> Phenylpyruvate. Phenyllactate + NADP+ <=> Phenylpyruvate + NADPH + H+ (R01371, EC 1.1.1.237). Catalysed by hydroxyphenylpyruvate reductase: 140803482, 140819900.
- alpha-D-Glucose <=> beta-D-Glucose (R01602, EC 5.1.3.3). Catalysed by aldose 1-epimerase: 140803873, 140809019, 140819527, 140836276, 140838157.
- beta-D-Glucose <=> beta-D-Glucose 6-phosphate. ATP + beta-D-Glucose <=> ADP + beta-D-Glucose 6-phosphate (R01600, EC 2.7.1.1). Catalysed by hexokinase: 140807421, 140809470, 140809488, 140820538, 140823234, 140829213, 140830414, 140834933, 140840549, 140841354.
- alpha-D-Glucose <=> alpha-D-Glucose 6-phosphate. ATP + alpha-D-Glucose <=> ADP + alpha-D-Glucose 6-phosphate (R01786, EC 2.7.1.1). Catalysed by hexokinase: 140807421, 140809470, 140809488, 140820538, 140823234, 140829213, 140830414, 140834933, 140840549, 140841354.
- (S)-3-Hydroxybutanoyl-CoA <=> Acetoacetyl-CoA. (S)-3-Hydroxybutanoyl-CoA + NAD+ <=> Acetoacetyl-CoA + NADH + H+ (R01975, EC 1.1.1.35). Catalysed by enoyl-CoA hydratase/3-hydroxyacyl-CoA dehydrogenase: 140825422, 140827942, 140832292, 140832358, 140833133.
- 2-Hexaprenyl-3-methyl-5-hydroxy-6-methoxy-1,4-benzoquinone <=> Ubiquinone-6. 2-Hexaprenyl-3-methyl-5-hydroxy-6-methoxy-1,4-benzoquinone + S-Adenosyl-L-methionine <=> Ubiquinone-6 + S-Adenosyl-L-homocysteine (R02175, EC 2.1.1.64). Catalysed by polyprenyldihydroxybenzoate methyltransferase / 3-demethylubiquinol 3-O-methyltransferase: 140814432.
- N-Acetylornithine <=> N-Acetyl-L-glutamate 5-semialdehyde. N-Acetylornithine + 2-Oxoglutarate <=> N-Acetyl-L-glutamate 5-semialdehyde + L-Glutamate (R02283, EC 2.6.1.11). Catalysed by acetylornithine aminotransferase: 140834970.
- Cinnamaldehyde <=> Cinnamoyl-CoA. Cinnamaldehyde + CoA + NADP+ <=> Cinnamoyl-CoA + NADPH + H+ (R02506, EC 1.2.1.44). Catalysed by cinnamoyl-CoA reductase: 140803434, 140809883, 140820238, 140833546.
- (+)-Neomenthol <=> (-)-Menthone. (+)-Neomenthol + NADP+ <=> (-)-Menthone + NADPH + H+ (R02548, EC 1.1.1.208). Catalysed by (+)-neomenthol dehydrogenase: 140810593, 140826609, 140826631, 140834104.
- Prunasin <=> Mandelonitrile. Prunasin + H2O <=> Mandelonitrile + D-Glucose (R02558, EC 3.2.1.21). Catalysed by beta-glucosidase: 140803636, 140817205, 140824542, 140826695, 140829137, 140839192, 140840116, 140840118, 140841344, 140842913; beta-glucosidase: 140808767, 140818220, 140821092, 140821226, 140825507, 140825779, 140832378, 140833433, 140833976, 140834101, 140838049, 140839345, 140840040, 140842366; beta-glucosidase: 140803336, 140812593, 140812595, 140822154.
- Long-chain acyl-CoA <=> Long-chain fatty acid. Long-chain acyl-CoA + H2O <=> Long-chain fatty acid + CoA (R09450, EC 3.1.2.2). Catalysed by acyl-coenzyme A thioesterase 1/2/4: 140811628.
- Long-chain acyl-CoA <=> Wax ester (R09474, EC 2.3.1.20). Catalysed by diacylglycerol/phytol O-acyltransferase: 140811801, 140816378, 140828822, 140834582, 140839363.
- Long-chain acyl-CoA <=> Long-chain alcohol. Long-chain acyl-CoA + 2 NADPH + 2 H+ <=> Long-chain alcohol + 2 NADP+ + CoA (R10104, EC 1.2.1.84). Catalysed by alcohol-forming fatty acyl-CoA reductase: 140809300, 140818089, 140819915, 140819950, 140829980, 140834378, 140834396, 140835094.
- Long-chain alcohol <=> Wax ester. Long-chain acyl-CoA + Long-chain alcohol <=> CoA + Wax ester (R13459, EC 2.3.1.75). Catalysed by long-chain-alcohol O-fatty-acyltransferase: 140805261.
- Tropine <=> Tropinone. Tropine + NADP+ <=> Tropinone + NADPH + H+ (R02832, EC 1.1.1.206). Catalysed by tropinone reductase I: 140803570, 140808154.
- Prunasin <=> Amygdalin. Prunasin + D-Glucose <=> Amygdalin + H2O (R02985, EC 3.2.1.21). Catalysed by beta-glucosidase: 140803636, 140817205, 140824542, 140826695, 140829137, 140839192, 140840116, 140840118, 140841344, 140842913; beta-glucosidase: 140808767, 140818220, 140821092, 140821226, 140825507, 140825779, 140832378, 140833433, 140833976, 140834101, 140838049, 140839345, 140840040, 140842366; beta-glucosidase: 140803336, 140812593, 140812595, 140822154.
- (S)-3-Hydroxybutanoyl-CoA <=> Crotonoyl-CoA. (S)-3-Hydroxybutanoyl-CoA <=> Crotonoyl-CoA + H2O (R03026, EC 4.2.1.17). Catalysed by enoyl-CoA hydratase: 140833103, 140833106, 140833116; enoyl-CoA hydratase/3-hydroxyacyl-CoA dehydrogenase: 140825422, 140827942, 140832292, 140832358, 140833133.
- (S)-2-Methylbutanoyl-CoA <=> 2-Methylbut-2-enoyl-CoA. (S)-2-Methylbutanoyl-CoA + Acceptor <=> 2-Methylbut-2-enoyl-CoA + Reduced acceptor (R03172, EC 1.3.8.7). Catalysed by acyl-CoA dehydrogenase: 140811661.
- Links (S)-2-Methylbutanoyl-CoA and CoA. (S)-2-Methylbutanoyl-CoA + Enzyme N6-(dihydrolipoyl)lysine <=> CoA + [Dihydrolipoyllysine-residue (2-methylpropanoyl)transferase] S-(2-methylbutanoyl)dihydrolipoyllysine (R03174, EC 2.3.1.168). Catalysed by 2-oxoisovalerate dehydrogenase E2 component (dihydrolipoyl transacylase): 140814570.
- (R)-3-(4-Hydroxyphenyl)lactate <=> 3-(4-Hydroxyphenyl)pyruvate. (R)-3-(4-Hydroxyphenyl)lactate + NAD+ <=> 3-(4-Hydroxyphenyl)pyruvate + NADH + H+ (R03337, EC 1.1.1.237). Catalysed by hydroxyphenylpyruvate reductase: 140803482, 140819900.
- (R)-3-(4-Hydroxyphenyl)lactate <=> 3-(4-Hydroxyphenyl)pyruvate. (R)-3-(4-Hydroxyphenyl)lactate + NADP+ <=> 3-(4-Hydroxyphenyl)pyruvate + NADPH + H+ (R03339, EC 1.1.1.237). Catalysed by hydroxyphenylpyruvate reductase: 140803482, 140819900.
- Lathosterol <=> 5alpha-Cholest-8-en-3beta-ol (R03353, EC 5.3.3.5). Catalysed by cholestenol Delta-isomerase: 140833988.
- (3Z)-Phytochromobilin <=> Biliverdin. (3Z)-Phytochromobilin + 2 Oxidized ferredoxin <=> Biliverdin + 2 Reduced ferredoxin (R03678, EC 1.3.7.4). Catalysed by phytochromobilin:ferredoxin oxidoreductase: 140809579.
- 5-Phosphoribosylamine <=> 5'-Phosphoribosylglycinamide. ATP + 5-Phosphoribosylamine + Glycine <=> ADP + Orthophosphate + 5'-Phosphoribosylglycinamide (R04144, EC 6.3.4.13). Catalysed by phosphoribosylamine---glycine ligase: 140818545, 140820978, 140826969.
- 5'-Phosphoribosylglycinamide <=> 5'-Phosphoribosyl-N-formylglycinamide. 10-Formyltetrahydrofolate + 5'-Phosphoribosylglycinamide <=> Tetrahydrofolate + 5'-Phosphoribosyl-N-formylglycinamide (R04325, EC 2.1.2.2). Catalysed by phosphoribosylglycinamide formyltransferase: 140812212, 140814921.
- 5'-Phosphoribosyl-N-formylglycinamide <=> 2-(Formamido)-N1-(5'-phosphoribosyl)acetamidine. ATP + 5'-Phosphoribosyl-N-formylglycinamide + L-Glutamine + H2O <=> ADP + Orthophosphate + 2-(Formamido)-N1-(5'-phosphoribosyl)acetamidine + L-Glutamate (R04463, EC 6.3.5.3). Catalysed by phosphoribosylformylglycinamidine synthase: 140804645.
- 2-(Formamido)-N1-(5'-phosphoribosyl)acetamidine <=> Aminoimidazole ribotide. ATP + 2-(Formamido)-N1-(5'-phosphoribosyl)acetamidine <=> ADP + Orthophosphate + Aminoimidazole ribotide (R04208, EC 6.3.3.1). Catalysed by phosphoribosylformylglycinamidine cyclo-ligase: 140834868.
- 1-(5-Phospho-D-ribosyl)-5-amino-4-imidazolecarboxylate <=> Aminoimidazole ribotide. 1-(5-Phospho-D-ribosyl)-5-amino-4-imidazolecarboxylate <=> Aminoimidazole ribotide + CO2 (R04209, EC 4.1.1.21). Catalysed by phosphoribosylaminoimidazole carboxylase: 140836948.
- 1-(5-Phospho-D-ribosyl)-5-amino-4-imidazolecarboxylate <=> 1-(5'-Phosphoribosyl)-5-amino-4-(N-succinocarboxamide)-imidazole. ATP + 1-(5-Phospho-D-ribosyl)-5-amino-4-imidazolecarboxylate + L-Aspartate <=> ADP + Orthophosphate + 1-(5'-Phosphoribosyl)-5-amino-4-(N-succinocarboxamide)-imidazole (R04591, EC 6.3.2.6). Catalysed by phosphoribosylaminoimidazole-succinocarboxamide synthase: 140836656, 140837719.
- 1-(5'-Phosphoribosyl)-5-amino-4-(N-succinocarboxamide)-imidazole <=> 1-(5'-Phosphoribosyl)-5-amino-4-imidazolecarboxamide. 1-(5'-Phosphoribosyl)-5-amino-4-(N-succinocarboxamide)-imidazole <=> Fumarate + 1-(5'-Phosphoribosyl)-5-amino-4-imidazolecarboxamide (R04559, EC 4.3.2.2). Catalysed by adenylosuccinate lyase: 140828827.
- 1-(5'-Phosphoribosyl)-5-amino-4-imidazolecarboxamide <=> 1-(5'-Phosphoribosyl)-5-formamido-4-imidazolecarboxamide. 10-Formyltetrahydrofolate + 1-(5'-Phosphoribosyl)-5-amino-4-imidazolecarboxamide <=> Tetrahydrofolate + 1-(5'-Phosphoribosyl)-5-formamido-4-imidazolecarboxamide (R04560, EC 2.1.2.3). Catalysed by phosphoribosylaminoimidazolecarboxamide formyltransferase / IMP cyclohydrolase: 140809166.
- (2S,3S)-3-Hydroxy-2-methylbutanoyl-CoA <=> 2-Methylbut-2-enoyl-CoA. (2S,3S)-3-Hydroxy-2-methylbutanoyl-CoA <=> 2-Methylbut-2-enoyl-CoA + H2O (R04204, EC 4.2.1.17). Catalysed by enoyl-CoA hydratase: 140833103, 140833106, 140833116.
- Divinyl chlorophyllide a <=> Chlorophyllide. Divinyl chlorophyllide a + NADPH + H+ <=> Chlorophyllide + NADP+ (R06272, EC 1.3.1.75). Catalysed by divinyl chlorophyllide a 8-vinyl-reductase: 140814505.
- Chlorophyllide <=> Protochlorophyllide. Chlorophyllide + NADP+ <=> Protochlorophyllide + NADPH + H+ (R03845, EC 1.3.1.33). Catalysed by protochlorophyllide reductase: 140804330, 140822773, 140833961.
- Protochlorophyllide <=> Divinylprotochlorophyllide. Divinylprotochlorophyllide + NADPH + H+ <=> Protochlorophyllide + NADP+ (R06896, EC 1.3.1.75). Catalysed by divinyl chlorophyllide a 8-vinyl-reductase: 140814505.
- Chlorophyllide <=> Chlorophyll a. Chlorophyll a + H2O <=> Chlorophyllide + Phytol (R05618, EC 3.1.1.14). Catalysed by chlorophyllase: 140830671, 140834152.
- Chlorophyll a <=> Pheophytin a. Chlorophyll a + 2 H+ <=> Pheophytin a + Magnesium cation (R08584, EC 4.99.1.10). Catalysed by magnesium dechelatase: 140812936, 140815096, 140825217, 140825695, 140825697, 140833534.
- Chlorophyllide <=> Chlorophyll a. Chlorophyllide + Phytyl diphosphate <=> Chlorophyll a + Diphosphate (R06284, EC 2.5.1.62). Catalysed by chlorophyll/bacteriochlorophyll a synthase: 140804693, 140842481.
- Chlorophyllide <=> 7(1)-Hydroxychlorophyllide a. Chlorophyllide + Oxygen + NADPH + H+ <=> 7(1)-Hydroxychlorophyllide a + H2O + NADP+ (R08203, EC 1.14.13.122). Catalysed by chlorophyllide a oxygenase: 140825685, 140832567.
- 7(1)-Hydroxychlorophyllide a <=> Chlorophyllide b. 7(1)-Hydroxychlorophyllide a + Oxygen + NADPH + H+ <=> Chlorophyllide b + 2 H2O + NADP+ (R08204, EC 1.14.13.122). Catalysed by chlorophyllide a oxygenase: 140825685, 140832567.
- Chlorophyllide b <=> Chlorophyll b. Chlorophyllide b + Phytyl diphosphate <=> Chlorophyll b + Diphosphate (R09067, EC 2.5.1.62). Catalysed by chlorophyll/bacteriochlorophyll a synthase: 140804693, 140842481.
- Chlorophyll b <=> 7(1)-Hydroxychlorophyll a. 7(1)-Hydroxychlorophyll a + NAD+ <=> Chlorophyll b + NADH + H+ (R09069, EC 1.1.1.294). Catalysed by chlorophyll(ide) b reductase: 140825419, 140826798, 140832290.
- 7(1)-Hydroxychlorophyll a <=> Chlorophyll a. 7(1)-Hydroxychlorophyll a + 2 Reduced ferredoxin + 2 H+ <=> Chlorophyll a + 2 Oxidized ferredoxin + H2O (R09071, EC 1.17.7.2). Catalysed by 7-hydroxymethyl chlorophyll a reductase: 140827821.
- Chlorophyll b <=> 7(1)-Hydroxychlorophyll a. 7(1)-Hydroxychlorophyll a + NADP+ <=> Chlorophyll b + NADPH + H+ (R09070, EC 1.1.1.294). Catalysed by chlorophyll(ide) b reductase: 140825419, 140826798, 140832290.
- Chlorophyllide b <=> Chlorophyll b. Chlorophyll b + H2O <=> Chlorophyllide b + Phytol (R09068, EC 3.1.1.14). Catalysed by chlorophyllase: 140830671, 140834152.
- 7(1)-Hydroxychlorophyllide a <=> Chlorophyllide b. 7(1)-Hydroxychlorophyllide a + NAD+ <=> Chlorophyllide b + NADH + H+ (R08914, EC 1.1.1.294). Catalysed by chlorophyll(ide) b reductase: 140825419, 140826798, 140832290.
- 7(1)-Hydroxychlorophyllide a <=> Chlorophyllide b. 7(1)-Hydroxychlorophyllide a + NADP+ <=> Chlorophyllide b + NADPH + H+ (R08915, EC 1.1.1.294). Catalysed by chlorophyll(ide) b reductase: 140825419, 140826798, 140832290.
- Chlorophyllide <=> Pheophorbide a. Chlorophyllide + 2 H+ <=> Pheophorbide a + Magnesium cation (R09033, EC 4.99.1.10). Catalysed by magnesium dechelatase: 140812936, 140815096, 140825217, 140825695, 140825697, 140833534.
- Pheophorbide a <=> Red chlorophyll catabolite. Pheophorbide a + 2 Reduced ferredoxin + 2 H+ + Oxygen <=> Red chlorophyll catabolite + 2 Oxidized ferredoxin (R08921, EC 1.14.15.17). Catalysed by pheophorbide a oxygenase: 140809137, 140834655.
- Bacteriochlorophyllide a <=> Geranylgeranyl bacteriochlorophyllide a. Geranylgeranyl diphosphate + Bacteriochlorophyllide a <=> Geranylgeranyl bacteriochlorophyllide a + Diphosphate (R11514, EC 2.5.1.133). Catalysed by chlorophyll/bacteriochlorophyll a synthase: 140804693, 140842481.
- Divinyl chlorophyllide a <=> Divinylprotochlorophyllide. Divinyl chlorophyllide a + NADP+ <=> Divinylprotochlorophyllide + NADPH + H+ (R06286, EC 1.3.1.33). Catalysed by protochlorophyllide reductase: 140804330, 140822773, 140833961.
- (-)-Epiafzelechin <=> Pelargonidin. (-)-Epiafzelechin + 2 NADP+ <=> Pelargonidin + 2 NADPH + H+ (R06541, EC 1.3.1.77). Catalysed by anthocyanidin reductase: 140838804.
- (-)-Epicatechin <=> Cyanidin. (-)-Epicatechin + 2 NADP+ <=> Cyanidin + 2 NADPH + H+ (R06542, EC 1.3.1.77). Catalysed by anthocyanidin reductase: 140838804.
- Cyanidin <=> Leucocyanidin. Cyanidin + Succinate + CO2 + 2 H2O <=> Leucocyanidin + 2-Oxoglutarate + Oxygen + H+ (R05036, EC 1.14.20.4). Catalysed by anthocyanidin synthase: 140808290.
- Leucocyanidin <=> Taxifolin. Leucocyanidin + NADP+ <=> Taxifolin + NADPH + H+ (R03636, EC 1.1.1.219). Catalysed by bifunctional dihydroflavonol 4-reductase/flavanone 4-reductase: 140823007.
- Leucocyanidin <=> Taxifolin. Leucocyanidin + 2-Oxoglutarate + Oxygen <=> Taxifolin + Succinate + CO2 + H2O (R05723, EC 1.14.20.4). Catalysed by anthocyanidin synthase: 140808290.
- Leucocyanidin <=> (+)-Catechin. Leucocyanidin + NADPH + H+ <=> (+)-Catechin + NADP+ + H2O (R06532, EC 1.17.1.3). Catalysed by leucoanthocyanidin reductase: 140816801.
- Cyanidin <=> Cyanidin 3-O-glucoside. Cyanidin + UDP-glucose <=> Cyanidin 3-O-glucoside + UDP (R06535, EC 2.4.1.115). Catalysed by anthocyanidin 3-O-glucosyltransferase: 140805902, 140825378.
- (-)-Epigallocatechin <=> Delphinidin. (-)-Epigallocatechin + 2 NADP+ <=> Delphinidin + 2 NADPH + H+ (R06543, EC 1.3.1.77). Catalysed by anthocyanidin reductase: 140838804.
- Delphinidin <=> Leucodelphinidin. Delphinidin + Succinate + CO2 + 2 H2O <=> Leucodelphinidin + 2-Oxoglutarate + Oxygen + H+ (R05037, EC 1.14.20.4). Catalysed by anthocyanidin synthase: 140808290.
- Leucodelphinidin <=> Dihydromyricetin. Leucodelphinidin + NADP+ <=> Dihydromyricetin + NADPH + H+ (R05038, EC 1.1.1.219). Catalysed by bifunctional dihydroflavonol 4-reductase/flavanone 4-reductase: 140823007.
- Leucodelphinidin <=> (+)-Gallocatechin. Leucodelphinidin + NADPH + H+ <=> (+)-Gallocatechin + NADP+ + H2O (R06533, EC 1.17.1.3). Catalysed by leucoanthocyanidin reductase: 140816801.
- Delphinidin <=> Delphinidin 3-O-glucoside. Delphinidin + UDP-glucose <=> Delphinidin 3-O-glucoside + UDP (R06536, EC 2.4.1.115). Catalysed by anthocyanidin 3-O-glucosyltransferase: 140805902, 140825378.
- Lathosterol <=> 7-Dehydrocholesterol. Lathosterol + 2 Ferrocytochrome b5 + Oxygen + 2 H+ <=> 7-Dehydrocholesterol + 2 Ferricytochrome b5 + 2 H2O (R07215, EC 1.14.19.20). Catalysed by Delta7-sterol 5-desaturase: 140836394.
- 1,7-Dimethylxanthine <=> 1,7-Dimethyluric acid. 1,7-Dimethylxanthine + Oxygen + H2O <=> 1,7-Dimethyluric acid + Hydrogen peroxide (R07977, EC 1.17.3.2). Catalysed by xanthine dehydrogenase/oxidase: 140823243.
- (+)-Borneol <=> (+)-Camphor. (+)-Borneol + NAD+ <=> (+)-Camphor + NADH + H+ (R02944, EC 1.1.1.198). Catalysed by (+)-borneol dehydrogenase: 140825523, 140832405.
- Primary fluorescent chlorophyll catabolite <=> Red chlorophyll catabolite. Primary fluorescent chlorophyll catabolite + 2 Oxidized ferredoxin <=> Red chlorophyll catabolite + 2 Reduced ferredoxin + 2 H+ (R09032, EC 1.3.7.12). Catalysed by red chlorophyll catabolite reductase: 140826442.
- Long-chain aldehyde <=> Alkane. Long-chain aldehyde <=> Alkane + CO (R09466, EC 4.1.99.5). Catalysed by aldehyde decarbonylase: 140809630, 140809695, 140815876, 140822252, 140826681, 140829267, 140838406.
- (2E,6E)-Farnesol <=> trans,trans-Farnesyl phosphate. (2E,6E)-Farnesol + CTP <=> trans,trans-Farnesyl phosphate + CDP (R09849, EC 2.7.1.216). Catalysed by farnesol kinase: 140822250, 140826552.
- (+)-Secoisolariciresinol <=> (-)-Lariciresinol. (+)-Secoisolariciresinol + NADP+ <=> (-)-Lariciresinol + NADPH + H+ (R10228, EC 1.23.1.4). Catalysed by pinoresinol/lariciresinol reductase: 140827966, 140831553.
- (-)-Lariciresinol <=> (-)-Pinoresinol. (-)-Lariciresinol + NADP+ <=> (-)-Pinoresinol + NADPH + H+ (R10227, EC 1.23.1.3). Catalysed by pinoresinol/lariciresinol reductase: 140827966, 140831553.
- (2E,6E)-Farnesol <=> 2-trans,6-trans-Farnesal. (2E,6E)-Farnesol + NAD+ <=> 2-trans,6-trans-Farnesal + NADH + H+ (R10412, EC 1.1.1.354). Catalysed by NAD+-dependent farnesol dehydrogenase: 140809161.
- Very-long-chain (3R)-3-hydroxyacyl-CoA <=> Very-long-chain 3-oxoacyl-CoA. Very-long-chain (3R)-3-hydroxyacyl-CoA + NADP+ <=> Very-long-chain 3-oxoacyl-CoA + NADPH + H+ (R10826, EC 1.1.1.330). Catalysed by 17beta-estradiol 17-dehydrogenase / very-long-chain 3-oxoacyl-CoA reductase: 140807985, 140816628, 140826543.
- Very-long-chain (3R)-3-hydroxyacyl-CoA <=> Very-long-chain trans-2,3-dehydroacyl-CoA. Very-long-chain (3R)-3-hydroxyacyl-CoA <=> Very-long-chain trans-2,3-dehydroacyl-CoA + H2O (R10827, EC 4.2.1.134). Catalysed by very-long-chain (3R)-3-hydroxyacyl-CoA dehydratase: 140803032, 140823782, 140841835, 140841850.
- Very-long-chain trans-2,3-dehydroacyl-CoA <=> Very-long-chain acyl-CoA. Very-long-chain acyl-CoA + NADP+ <=> Very-long-chain trans-2,3-dehydroacyl-CoA + NADPH + H+ (R10828, EC 1.3.1.93). Catalysed by very-long-chain enoyl-CoA reductase: 140807690, 140817391.
- Bacteriochlorophyll a <=> Geranylgeranyl bacteriochlorophyllide a. Bacteriochlorophyll a + 3 NADP+ <=> Geranylgeranyl bacteriochlorophyllide a + 3 NADPH + 3 H+ (R11226, EC 1.3.1.111). Catalysed by geranylgeranyl diphosphate/geranylgeranyl-bacteriochlorophyllide a reductase: 140810685, 140837234.
- Dihydro-4-coumaroyl-CoA <=> Phloretin. Dihydro-4-coumaroyl-CoA + 3 Malonyl-CoA <=> Phloretin + 4 CoA + 3 CO2 (R12117, EC 2.3.1.74). Catalysed by chalcone synthase: 140812708, 140814889, 140827816.
- Phloretin <=> Phlorizin. UDP-glucose + Phloretin <=> UDP + Phlorizin (R12088, EC 2.4.1.357). Catalysed by phlorizin synthase: 140813896.
- 9-Hydroxy-12-oxo-10(E),15(Z)-octadecadienoic acid <=> 9-Hydroxy-12-oxo-15(Z)-octadecenoic acid. 9-Hydroxy-12-oxo-10(E),15(Z)-octadecadienoic acid + NADPH + H+ <=> 9-Hydroxy-12-oxo-15(Z)-octadecenoic acid + NADP+ (R12141, EC 1.3.1.-). Catalysed by chloroplastic oxoene reductase: 140823112, 140828864.
- Rhazimol <=> Rhazimal. Rhazimol + NADP+ <=> Rhazimal + NADPH + H+ (R13377, EC 1.1.1.440). Catalysed by rhazimal reductase: 140836085.
- Links (11R)-Carlactonoic acid and (11R)-Methyl carlactonoate. (11R)-Carlactonoic acid + S-Adenosyl-L-methionine <=> (11R)-Methyl carlactonoate + S-Adenosyl-L-homocysteine (R13561, EC 2.1.1.-). Catalysed by carlactonoate methyltransferase: 140830596.
- Links (11R)-Methyl carlactonoate and (11R)-Hydroxymethyl carlactonoate. (11R)-Methyl carlactonoate + 2-Oxoglutarate + Oxygen <=> (11R)-Hydroxymethyl carlactonoate + Succinate + CO2 (R13562, EC 1.14.11.-). Catalysed by methylcarlactonoate oxidoreductase: 140815229, 140830750.
- UDP-glucose <=> D-Glucose 1-phosphate. UDP-glucose + H2O <=> UMP + D-Glucose 1-phosphate (R00287, EC 3.6.1.9). Catalysed by ectonucleotide pyrophosphatase/phosphodiesterase family member 1/3: 140818068, 140825867.
- UDP-glucose <=> D-Glucose 1-phosphate. UTP + D-Glucose 1-phosphate <=> Diphosphate + UDP-glucose (R00289, EC 2.7.7.64, 2.7.7.9). Catalysed by UTP--glucose-1-phosphate uridylyltransferase: 140836480, 140838382, 140841413; UDP-sugar pyrophosphorylase: 140808038, 140816404, 140819662.
- UDP-glucose <=> Amylose. UDP-glucose + Amylose <=> UDP + Amylose (R00292, EC 2.4.1.242). Catalysed by granule-bound starch synthase: 140825238, 140832148.
- D-Fructose <=> D-Fructose 6-phosphate. ATP + D-Fructose <=> ADP + D-Fructose 6-phosphate (R00760, EC 2.7.1.1, 2.7.1.4). Catalysed by hexokinase: 140807421, 140809470, 140809488, 140820538, 140823234, 140829213, 140830414, 140834933, 140840549, 140841354; fructokinase: 140806573, 140827720, 140829423, 140835127, 140838270.
- UDP-glucose <=> Sucrose 6'-phosphate. UDP-glucose + D-Fructose 6-phosphate <=> UDP + Sucrose 6'-phosphate (R00766, EC 2.4.1.14). Catalysed by sucrose-phosphate synthase: 140827347, 140832265, 140833081, 140839610.
- Sucrose 6'-phosphate <=> Sucrose. Sucrose 6'-phosphate + H2O <=> Sucrose + Orthophosphate (R00805, EC 3.1.3.24). Catalysed by sucrose-6-phosphatase: 140804815, 140805006, 140817047.
- Sucrose <=> D-Fructose. Sucrose + H2O <=> D-Fructose + D-Glucose (R00801, EC 3.2.1.20, 3.2.1.26). Catalysed by alpha-glucosidase: 140838647; beta-fructofuranosidase: 140806927, 140807116, 140834627, 140839759; beta-fructofuranosidase: 140810151, 140821769, 140826554, 140826851, 140834433.
- Sucrose <=> UDP-glucose. UDP-glucose + D-Fructose <=> UDP + Sucrose (R00806, EC 2.4.1.13). Catalysed by sucrose synthase: 140804592, 140810648, 140816679, 140822038, 140832376, 140840110, 140842294.
- UDP-glucose <=> alpha,alpha'-Trehalose 6-phosphate. UDP-glucose + alpha-D-Glucose 6-phosphate <=> UDP + alpha,alpha'-Trehalose 6-phosphate (R02737, EC 2.4.1.15). Catalysed by trehalose 6-phosphate synthase/phosphatase: 140805897, 140806046, 140807454, 140808274, 140808929, 140811482, 140813699, 140817530, 140817579, 140822719, 140822730, 140837466, 140838722, 140838727, 140838739, 140839436, 140842135.
- alpha,alpha'-Trehalose 6-phosphate <=> alpha,alpha-Trehalose. alpha,alpha'-Trehalose 6-phosphate + H2O <=> alpha,alpha-Trehalose + Orthophosphate (R02778, EC 3.1.3.12). Catalysed by trehalose 6-phosphate phosphatase: 140807989, 140825219, 140825604, 140832126, 140836975, 140841092; trehalose 6-phosphate synthase/phosphatase: 140805897, 140806046, 140807454, 140808274, 140808929, 140811482, 140813699, 140817530, 140817579, 140822719, 140822730, 140837466, 140838722, 140838727, 140838739, 140839436, 140842135.
- Links UDP-glucose and UDP-6-sulfoquinovose. UDP-glucose + Sulfite <=> UDP-6-sulfoquinovose + H2O (R05775, EC 3.13.1.1). Catalysed by UDP-sulfoquinovose synthase: 140814104.
- (S)-3-Methyl-2-oxopentanoic acid + Enzyme N6-(lipoyl)lysine <=> [Dihydrolipoyllysine-residue (2-methylpropanoyl)transferase] S-(2-methylbutanoyl)dihydrolipoyllysine + CO2 (R04225, EC 1.2.4.4). Catalysed by 2-oxoisovalerate dehydrogenase E1 component subunit alpha: 140805992, 140807517, 140816561; 2-oxoisovalerate dehydrogenase E1 component subunit beta: 140839355.
- Prephytoene diphosphate <=> all-trans-Phytoene + Diphosphate (R07270, EC 2.5.1.32). Catalysed by 15-cis-phytoene synthase: 140821779, 140826360, 140842883.
- Episterol + 2 Ferrocytochrome b5 + Oxygen + 2 H+ <=> 5,7,24(28)-Ergostatrienol + 2 Ferricytochrome b5 + 2 H2O (R07505). Catalysed by Delta7-sterol 5-desaturase: 140836394.
- Enzyme N6-(dihydrolipoyl)lysine + NAD+ <=> Enzyme N6-(lipoyl)lysine + NADH + H+ (R07618, EC 1.8.1.4). Catalysed by dihydrolipoyl dehydrogenase: 140813347, 140827525, 140832898.

[Other genes on the map]
- 140833888: pyruvate, phosphate dikinase, chloroplastic-like [K01006; EC 2.7.9.1]
- 140825610: pyruvate decarboxylase 1 [K01568; EC 4.1.1.1]
- 140829349: pyruvate decarboxylase 2-like isoform X1 [K01568; EC 4.1.1.1]
- 140832498: pyruvate decarboxylase 1-like [K01568; EC 4.1.1.1]
- 140834079: N-carbamoylputrescine amidase [K12251; EC 3.5.1.53]
- 140803466: cytochrome P450 734A1-like [K15639; EC 1.14.-.-]
- 140812892: cytochrome P450 734A1-like [K15639; EC 1.14.-.-]
- 140820265: cytochrome P450 734A1-like [K15639; EC 1.14.-.-]
- 140824586: cytochrome P450 734A1-like [K15639; EC 1.14.-.-]
- 140834358: cytochrome P450 711A1 [K20771; EC 1.14.-.-]
- 140805868: gamma-glutamyl peptidase 3-like isoform X1 [K22314; EC 3.4.19.16]
- 140812819: gamma-glutamyl peptidase 5-like [K22314; EC 3.4.19.16]
- 140815124: gamma-glutamyl peptidase 5-like [K22314; EC 3.4.19.16]

Name of this pathway: Biosynthesis of secondary metabolites - Primulina eburnea
KEGG pathway pebu01110

[Modules complete in this genome]
- Lysine biosynthesis, DAP aminotransferase pathway, aspartate => lysine (M00527)
- Tocopherol/tocotorienol biosynthesis, homogentisate + phytyl/geranylgeranyl-PP => tocopherol/tocotorienol (M00112)
- Jasmonic acid biosynthesis (M00113)
- Valine/isoleucine biosynthesis, pyruvate => valine / 2-oxobutanoate => isoleucine (M00019)
- Cysteine biosynthesis, serine => cysteine (M00021)
- Shikimate pathway, phosphoenolpyruvate + erythrose-4P => chorismate (M00022)
- Tryptophan biosynthesis, chorismate => tryptophan (M00023)
- Riboflavin biosynthesis, plants and bacteria, GTP => riboflavin/FMN/FAD (M00125)
- Ethylene biosynthesis, methionine => ethylene (M00368)
- C10-C20 isoprenoid biosynthesis, bacteria (M00364)
- C10-C20 isoprenoid biosynthesis, plants (M00366)
- Histidine biosynthesis, PRPP => histidine (M00026)
- Tyrosine biosynthesis, chorismate => arogenate => tyrosine (M00040)
- Flavanone biosynthesis, phenylalanine => naringenin (M00137)
- Flavonoid biosynthesis, naringenin => pelargonidin (M00138)
- Monolignol biosynthesis, phenylalanine/tyrosine => monolignol (M00039)
- Castasterone biosynthesis, plants, campesterol => castasterone (M00371)
- Glyoxylate cycle (M00012)
- Abscisic acid biosynthesis, plants, 9'-cis-neoxanthin/9-cis-violaxanthin => abscisic acid (M00372)
- Ascorbate biosynthesis, plants, fructose-6P => ascorbate (M00114)
- Threonine biosynthesis, aspartate => homoserine => threonine (M00018)
- Heme biosynthesis, plants and bacteria, glutamate => heme (M00121)
- C5 isoprenoid biosynthesis, mevalonate pathway (M00095)
- C5 isoprenoid biosynthesis, non-mevalonate pathway (M00096)
- Lycopene biosynthesis, geranylgeranyl-PP => lycopene (M00097)
- Photorespiration (M00532)
- Leucine biosynthesis, 2-oxoisovalerate => 2-oxoisocaproate (M00432)
- Phenylalanine biosynthesis, chorismate => arogenate => phenylalanine (M00910)
- Gibberellin A12 biosynthesis, plants, GAPP => GA12 (M00927)
- Phytosterol biosynthesis, squalene 2,3-epoxide => campesterol/sitosterol (M00917)
- Phylloquinone biosynthesis, chorismate (+ phytyl-PP) => phylloquinol (M00932)
- Plastoquinone biosynthesis, homogentisate + solanesyl-PP => plastoquinol (M00933)
- Gibberellin A4/A1 biosynthesis, plants, GA12/GA53 => GA4/GA1 (M00928)
- Lutein biosynthesis, plants, lycopene => lutein (M01040)
- Xanthophyll cycle (M01046)
- Zeaxanthin biosynthesis, lycopene => beta-carotene => zeaxanthin (M01045)
